Cardiolipin Biosynthesis CL(20:3(11Z,14Z,17Z)/20:5(5Z,8Z,11Z,14Z,17Z)/18:2(9Z,12Z)/18:1(9Z)) (SMP0251765)

Organism: Homo sapiens
Category: Metabolite Pathway / Metabolic

Description
Cardiolipin (CL) is an important component of the inner mitochondrial membrane where it constitutes about 20% of the total lipid composition. It is essential for the optimal function of numerous enzymes that are involved in mitochondrial energy metabolism (Wikipedia). Cardiolipin biosynthesis occurs mainly in the mitochondria, but there also exists an alternative synthesis route for CDP-diacylglycerol that takes place in the endoplasmic reticulum. This second route may supplement this pathway. All membrane-localized enzymes are coloured dark green in the image. First, dihydroxyacetone phosphate (or glycerone phosphate) from glycolysis is used by the cytosolic enzyme glycerol-3-phosphate dehydrogenase [NAD(+)] to synthesize sn-glycerol 3-phosphate. Second, the mitochondrial outer membrane enzyme glycerol-3-phosphate acyltransferase esterifies an acyl-group to the sn-1 position of sn-glycerol 3-phosphate to form 1-acyl-sn-glycerol 3-phosphate (lysophosphatidic acid or LPA). Third, the enzyme 1-acyl-sn-glycerol-3-phosphate acyltransferase converts LPA into phosphatidic acid (PA or 1,2-diacyl-sn-glycerol 3-phosphate) by esterifying an acyl-group to the sn-2 position of the glycerol backbone. PA is then transferred to the inner mitochondrial membrane to continue cardiolipin synthesis. Fourth, magnesium-dependent phosphatidate cytidylyltransferase catalyzes the conversion of PA into CDP-diacylglycerol. Fifth, CDP-diacylglycerol--glycerol-3-phosphate 3-phosphatidyltransferase synthesizes phosphatidylglycerophosphate (PGP). Sixth, phosphatidylglycerophosphatase and protein-tyrosine phosphatase dephosphorylates PGP to form phosphatidylglycerol (PG). Last, cardiolipin synthase catalyzes the synthesis of cardiolipin by transferring a phosphatidyl group from a second CDP-diacylglycerol to PG. It requires a divalent metal cation cofactor.

Reactions among these elements
1. Dihydroxyacetone phosphate + NADH => Glycerol 3-phosphate + NAD; catalyst: Glycerol-3-phosphate dehydrogenase [NAD(+)], cytoplasmic (GPD1)

Proteins
Glycerol-3-phosphate dehydrogenase [NAD(+)], cytoplasmic (GPD1, P21695); 1-Acyl-sn-glycerol-3-phosphate acyltransferase epsilon (AGPAT5, Q9NUQ2); Phosphatidate cytidylyltransferase 2 (CDS2, O95674); CDP-diacylglycerol--glycerol-3-phosphate 3-phosphatidyltransferase, mitochondrial (PGS1, Q32NB8); Phosphatidylglycerophosphatase and protein-tyrosine phosphatase 1 (PTPMT1, Q8WUK0); Cardiolipin synthase (CRLS1, Q9UJA2); Glycerol-3-phosphate acyltransferase

Genes in the diagram
GPAM

Metabolites
CDP-DG(18:2(9Z,12Z)/18:1(9Z)); Coenzyme A; Cytidine monophosphate; Cytidine triphosphate; Dihydroxyacetone phosphate; Eicosapentaenoyl-CoA; Eicosatrienoyl-CoA; Glycerol 3-phosphate; Hydrogen Ion; NAD; NADH; PG(16:0/16:0); Phosphate; Pyrophosphate; Water

References
PMID 16678169, PMID 21173190, PMID 22409430, PMID 16460752, PMID 24549054, PMID 7772607, PMID 14702039, PMID 17974005